Cysteine and methionine metabolism - Pseudoalteromonas sp. SM9913
KEGG pathway psm00270
Organism: Pseudoalteromonas sp. SM9913 (Prokaryotes > Bacteria > other Gammaproteobacteria > Pseudoalteromonas)
Genes are placed on KEGG's reference pathway by orthology. The organism may not use every step.
Class: Metabolism > Amino acid metabolism

[Methionine biosynthesis, aspartate => homoserine => methionine (module M00017, complete in this genome)]
1. L-Aspartate => 4-Phospho-L-aspartate. ATP + L-Aspartate <=> ADP + 4-Phospho-L-aspartate (R00480, EC 2.7.2.4). Catalysed by aspartate kinase: lysC (PSM_A1765), lysC (PSM_A0580); bifunctional aspartokinase / homoserine dehydrogenase 1: thrA (PSM_A0697); bifunctional aspartokinase / homoserine dehydrogenase 2: PSM_A0303.
2. 4-Phospho-L-aspartate => L-Aspartate 4-semialdehyde. L-Aspartate 4-semialdehyde + Orthophosphate + NADP+ <=> 4-Phospho-L-aspartate + NADPH + H+ (R02291, EC 1.2.1.11). Catalysed by aspartate-semialdehyde dehydrogenase: asd (PSM_B0611), asd (PSM_A2143).
3. L-Aspartate 4-semialdehyde <=> L-Homoserine. L-Homoserine + NAD+ <=> L-Aspartate 4-semialdehyde + NADH + H+ (R01773, EC 1.1.1.3). Catalysed by bifunctional aspartokinase / homoserine dehydrogenase 1: thrA; bifunctional aspartokinase / homoserine dehydrogenase 2: PSM_A0303. Alternatively: L-Homoserine + NADP+ <=> L-Aspartate 4-semialdehyde + NADPH + H+ (R01775, EC 1.1.1.3). Catalysed by bifunctional aspartokinase / homoserine dehydrogenase 1: thrA; bifunctional aspartokinase / homoserine dehydrogenase 2: PSM_A0303.
4. L-Homoserine <=> O-Succinyl-L-homoserine. Succinyl-CoA + L-Homoserine <=> CoA + O-Succinyl-L-homoserine (R01777, EC 2.3.1.46). Catalysed by homoserine O-acetyltransferase/O-succinyltransferase: metX (PSM_A3049); homoserine O-succinyltransferase/O-acetyltransferase: metA (PSM_A0871).
5. O-Succinyl-L-homoserine => L-Cystathionine. O-Succinyl-L-homoserine + L-Cysteine <=> L-Cystathionine + Succinate (R03260, EC 2.5.1.48). Catalysed by cystathionine gamma-synthase: metB (PSM_A0302).
6. From the product of step 3: L-Homoserine => O-Phospho-L-homoserine. ATP + L-Homoserine <=> ADP + O-Phospho-L-homoserine (R01771, EC 2.7.1.39). Catalysed by homoserine kinase: thrB (PSM_A0698).
7. O-Phospho-L-homoserine => L-Cystathionine. Reaction R13363. No gene is listed for this step.
8. L-Cystathionine => L-Homocysteine. L-Cystathionine + H2O <=> L-Homocysteine + Ammonia + Pyruvate (R01286, EC 4.4.1.13). Catalysed by cysteine-S-conjugate beta-lyase: metC (PSM_A1123).
9. L-Homocysteine => L-Methionine. 5-Methyltetrahydrofolate + L-Homocysteine <=> Tetrahydrofolate + L-Methionine (R00946, EC 2.1.1.13). Catalysed by 5-methyltetrahydrofolate--homocysteine methyltransferase: PSM_A0872, PSM_A0873. Alternatively: 5-Methyltetrahydropteroyltri-L-glutamate + L-Homocysteine <=> Tetrahydropteroyltri-L-glutamate + L-Methionine (R04405, EC 2.1.1.14). Catalysed by 5-methyltetrahydropteroyltriglutamate--homocysteine methyltransferase: PSM_B0016.

[Cysteine biosynthesis, serine => cysteine (module M00021, complete in this genome)]
1. L-Serine <=> O-Acetyl-L-serine. L-Serine + Acetyl-CoA <=> O-Acetyl-L-serine + CoA (R00586, EC 2.3.1.30). Catalysed by serine O-acetyltransferase: PSM_A1268, cysE (PSM_A2415).
2. O-Acetyl-L-serine + Hydrogen sulfide => L-Cysteine. O-Acetyl-L-serine + Hydrogen sulfide <=> L-Cysteine + Acetate (R00897, EC 2.5.1.47). Catalysed by cysteine synthase: cysK (PSM_A1131).

[Methionine salvage pathway (module M00034, partly present)]
1. L-Methionine => S-Adenosyl-L-methionine. Orthophosphate + Diphosphate + S-Adenosyl-L-methionine <=> ATP + L-Methionine + H2O (R00177, EC 2.5.1.6). Catalysed by S-adenosylmethionine synthetase: metK (PSM_A2393).
2. S-Adenosyl-L-methionine => S-Adenosylmethioninamine. S-Adenosyl-L-methionine + H+ <=> S-Adenosylmethioninamine + CO2 (R00178, EC 4.1.1.50). Catalysed by S-adenosylmethionine decarboxylase: speD (PSM_A0217).
3. S-Adenosylmethioninamine => 5'-Methylthioadenosine. S-Adenosylmethioninamine + Putrescine <=> 5'-Methylthioadenosine + Spermidine (R01920, EC 2.5.1.16). Catalysed by spermidine synthase: PSM_A0042, speE (PSM_A2914), PSM_B0033.
4. 5'-Methylthioadenosine => 5-Methylthio-D-ribose. 5'-Methylthioadenosine + H2O <=> Adenine + 5-Methylthio-D-ribose (R01401, EC 3.2.2.9). Catalysed by adenosylhomocysteine nucleosidase: mtnN (PSM_A0593).
5. 5-Methylthio-D-ribose => S-Methyl-5-thio-D-ribose 1-phosphate. ATP + 5-Methylthio-D-ribose <=> ADP + S-Methyl-5-thio-D-ribose 1-phosphate (R04143, EC 2.7.1.100). Catalysed by 5-methylthioribose kinase: PSM_A3026.
Alternative to steps 4-5: 5'-Methylthioadenosine => S-Methyl-5-thio-D-ribose 1-phosphate. 5'-Methylthioadenosine + Orthophosphate <=> Adenine + S-Methyl-5-thio-D-ribose 1-phosphate (R01402, EC 2.4.2.28). Catalysed by purine-nucleoside/S-methyl-5'-thioadenosine phosphorylase / adenosine deaminase: PSM_A1007.
6. S-Methyl-5-thio-D-ribose 1-phosphate <=> S-Methyl-5-thio-D-ribulose 1-phosphate (R04420, EC 5.3.1.23). Catalysed by methylthioribose-1-phosphate isomerase: PSM_A3025.
7. S-Methyl-5-thio-D-ribulose 1-phosphate => 2,3-Diketo-5-methylthiopentyl-1-phosphate. S-Methyl-5-thio-D-ribulose 1-phosphate <=> 2,3-Diketo-5-methylthiopentyl-1-phosphate + H2O (R07392, EC 4.2.1.109). Catalysed by methylthioribulose-1-phosphate dehydratase: PSM_A3022.
8. 2,3-Diketo-5-methylthiopentyl-1-phosphate => 2-Hydroxy-3-keto-5-methylthiopentenyl-1-phosphate. Reaction R07393. No gene is listed for this step.
9. 2-Hydroxy-3-keto-5-methylthiopentenyl-1-phosphate => 1,2-Dihydroxy-5-(methylthio)pent-1-en-3-one. Reaction R07394. No gene is listed for this step.
Alternative to steps 8-9: 2,3-Diketo-5-methylthiopentyl-1-phosphate => 1,2-Dihydroxy-5-(methylthio)pent-1-en-3-one. 2,3-Diketo-5-methylthiopentyl-1-phosphate + H2O <=> 1,2-Dihydroxy-5-(methylthio)pent-1-en-3-one + Orthophosphate (R07395, EC 3.1.3.77). Catalysed by enolase-phosphatase E1: PSM_A3023.
10. 1,2-Dihydroxy-5-(methylthio)pent-1-en-3-one => 4-Methylthio-2-oxobutanoic acid. 1,2-Dihydroxy-5-(methylthio)pent-1-en-3-one + Oxygen <=> 4-Methylthio-2-oxobutanoic acid + Formate (R07364, EC 1.13.11.54). Catalysed by 1,2-dihydroxy-3-keto-5-methylthiopentene dioxygenase: PSM_A3024.
11. 4-Methylthio-2-oxobutanoic acid => L-Methionine. Reaction R07396 or R12507. No gene is listed for this step.

[Further reactions]
S-Adenosyl-L-homocysteine => S-Ribosyl-L-homocysteine. S-Adenosyl-L-homocysteine + H2O <=> S-Ribosyl-L-homocysteine + Adenine (R00194, EC 3.2.2.9). Catalysed by adenosylhomocysteine nucleosidase: mtnN.
L-Methionine => Methanethiol. L-Methionine + H2O <=> Methanethiol + Ammonia + 2-Oxobutanoate (R00654, EC 4.4.1.11). Catalysed by methionine-gamma-lyase: mdeA (PSM_A2108).
Methanethiol => L-Methionine. O-Acetyl-L-homoserine + Methanethiol <=> L-Methionine + Acetate (R00651, EC 2.5.1.49). Catalysed by O-acetylhomoserine (thiol)-lyase: PSM_B0556.
1,2-Dihydroxy-5-(methylthio)pent-1-en-3-one => 3-(Methylthio)propanoate. 1,2-Dihydroxy-5-(methylthio)pent-1-en-3-one + Oxygen <=> 3-(Methylthio)propanoate + Formate + CO (R07363, EC 1.13.11.53). Catalysed by 1,2-dihydroxy-3-keto-5-methylthiopentene dioxygenase: PSM_A3024.
L-Homoserine => O-Acetyl-L-homoserine. Acetyl-CoA + L-Homoserine <=> CoA + O-Acetyl-L-homoserine (R01776, EC 2.3.1.31). Catalysed by homoserine O-acetyltransferase/O-succinyltransferase: metX; homoserine O-succinyltransferase/O-acetyltransferase: metA.
O-Acetyl-L-homoserine => L-Homocysteine. O-Acetyl-L-homoserine + Hydrogen sulfide <=> L-Homocysteine + Acetate (R01287, EC 2.5.1.49). Catalysed by O-acetylhomoserine (thiol)-lyase: PSM_B0556.
O-Acetyl-L-homoserine => L-Homocysteine. O-Acetyl-L-homoserine + Thiosulfate + Thioredoxin + H+ <=> L-Homocysteine + Sulfite + Thioredoxin disulfide + Acetate (R02026). Catalysed by cystathionine gamma-synthase: metB; O-acetylhomoserine (thiol)-lyase: PSM_B0556.
O-Acetyl-L-homoserine => L-Cystathionine. O-Acetyl-L-homoserine + L-Cysteine <=> L-Cystathionine + Acetate (R03217, EC 2.5.1.48). Catalysed by cystathionine gamma-synthase: metB.
O-Succinyl-L-homoserine => 2-Oxobutanoate. O-Succinyl-L-homoserine + H2O <=> 2-Oxobutanoate + Succinate + Ammonia (R00999, EC 2.5.1.48). Catalysed by cystathionine gamma-synthase: metB.
2-Oxobutanoate <=> (S)-2-Aminobutanoate. (S)-2-Aminobutanoate + 2-Oxoglutarate <=> 2-Oxobutanoate + L-Glutamate (R10991, EC 2.6.1.42). Catalysed by branched-chain amino acid aminotransferase: ilvE (PSM_A1730).
(S)-2-Aminobutanoate => gamma-L-Glutamyl-L-2-aminobutyrate. ATP + L-Glutamate + (S)-2-Aminobutanoate <=> ADP + Orthophosphate + gamma-L-Glutamyl-L-2-aminobutyrate (R10993, EC 6.3.2.2). Catalysed by glutamate---cysteine ligase: gshA (PSM_A1010).
gamma-L-Glutamyl-L-2-aminobutyrate => Ophthalmate. ATP + gamma-L-Glutamyl-L-2-aminobutyrate + Glycine <=> ADP + Orthophosphate + Ophthalmate (R10994, EC 6.3.2.3). Catalysed by glutathione synthase: gshB (PSM_A2577).
O-Succinyl-L-homoserine => L-Homocysteine. O-Succinyl-L-homoserine + Hydrogen sulfide <=> L-Homocysteine + Succinate (R01288, EC 2.5.1.48). Catalysed by cystathionine gamma-synthase: metB.
L-Cysteine <=> Pyruvate. L-Cysteine + H2O <=> Hydrogen sulfide + Pyruvate + Ammonia (R00782, EC 4.4.1.13). Catalysed by cysteine-S-conjugate beta-lyase: metC.
3-Sulfino-L-alanine => 3-Sulfinylpyruvate. 3-Sulfino-L-alanine + 2-Oxoglutarate <=> 3-Sulfinylpyruvate + L-Glutamate (R02619, EC 2.6.1.1). Catalysed by aspartate aminotransferase: aspC (PSM_A1026).
Mercaptopyruvate => Pyruvate. Mercaptopyruvate + Thioredoxin <=> Hydrogen sulfide + Pyruvate + Thioredoxin disulfide (R03105, EC 2.8.1.2). Catalysed by thiosulfate/3-mercaptopyruvate sulfurtransferase: sseA (PSM_A0352).
L-Cysteine <=> Mercaptopyruvate. L-Cysteine + 2-Oxoglutarate <=> Mercaptopyruvate + Glutamate (R00896, EC 2.6.1.1). Catalysed by aspartate aminotransferase: aspC.
L-Cysteate <=> 3-Sulfopyruvate. L-Cysteate + 2-Oxoglutarate <=> 3-Sulfopyruvate + L-Glutamate (R02433, EC 2.6.1.1). Catalysed by aspartate aminotransferase: aspC.
L-Cysteine <=> D-Cysteine (R00903, EC 5.1.1.10). Catalysed by amino-acid racemase: PSM_A0877.
L-Cystine => Thiocysteine. L-Cystine + H2O <=> Pyruvate + Ammonia + Thiocysteine (R02408, EC 4.4.1.13). Catalysed by cysteine-S-conjugate beta-lyase: metC.
L-Serine => Dehydroalanine. L-Serine <=> Dehydroalanine + H2O (R00590, EC 4.3.1.17). Catalysed by L-serine dehydratase: sdaA (PSM_A1862).
O-Phospho-L-serine <=> 3-Phosphonooxypyruvate. O-Phospho-L-serine + 2-Oxoglutarate <=> 3-Phosphonooxypyruvate + L-Glutamate (R04173, EC 2.6.1.52). Catalysed by phosphoserine aminotransferase: serC (PSM_A1465).
3-Phosphonooxypyruvate <=> 3-Phospho-D-glycerate. 3-Phospho-D-glycerate + NAD+ <=> 3-Phosphonooxypyruvate + NADH + H+ (R01513, EC 1.1.1.95). Catalysed by D-3-phosphoglycerate dehydrogenase / 2-oxoglutarate reductase: serA (PSM_A2397).
O-Phospho-L-serine => L-Cysteine. O-Phospho-L-serine + Hydrogen sulfide <=> L-Cysteine + Orthophosphate (R07274, EC 2.5.1.47). Catalysed by cysteine synthase: cysK.
L-Methionine S-oxide => L-Methionine. L-Methionine + Thioredoxin disulfide + H2O <=> L-Methionine S-oxide + Thioredoxin (R02025, EC 1.8.4.14). Catalysed by L-methionine (R)-S-oxide reductase: PSM_A1653, PSM_A1025.
(2R)-3-Sulfolactate <=> 3-Sulfopyruvate. (2R)-3-Sulfolactate + NAD+ <=> 3-Sulfopyruvate + NADH + H+ (R07136, EC 1.1.1.37). Catalysed by malate dehydrogenase: mdh (PSM_A2695).

[Modules complete in this genome]
Cysteine biosynthesis, serine => cysteine (M00021)
Methionine biosynthesis, aspartate => homoserine => methionine (M00017)
